P1_B3 (Mvgnu/glyclact): Nucleotides and nucleic acids
Organism: an organism or community that the file does not name
14 reactions and 11 genes.
The model file names no subsystems; reactions are grouped by the subsystem or pathway that their identifiers have in BiGG, VMH, KEGG or MetaCyc, so a group may be only a fragment of its pathway.

- 3 AMP + H2O <-> Adenosine + Phosphate in the cytosol. 3  nucleotidase  3  AMP (EC 3.1.3.6), encoded by BBFJKGGH_02063. Rhea 27898, 27899; KEGG R01562; MetaNetX MNXR94935.
- 3 UMP + H2O <-> Phosphate + Uridine in the cytosol. 3  nucleotidase  3  UMP (EC 3.1.3.6), encoded by BBFJKGGH_02063. Rhea 27890, 27891; KEGG R01877; MetaNetX MNXR94932.
- 3 CMP + H2O <-> Cytidine + Phosphate in the cytosol. 3  nucleotidase  3  cMP (EC 3.1.3.6), encoded by BBFJKGGH_02063. Rhea 27894, 27895; KEGG R02370; MetaNetX MNXR94934.
- Guanosine 3 phosphate + H2O <-> Guanosine + Phosphate in the cytosol. 3  nucleotidase  guanosine 3  phosphate (EC 3.1.3.6), encoded by BBFJKGGH_02063. Rhea 27862, 27863; KEGG R02148; MetaNetX MNXR94936.
- ATP + Deoxycytidine -> ADP + DCMP + H+ in the cytosol. Deoxycytidine kinase (EC 2.7.1.145, 2.7.1.213, 2.7.1.74), encoded by BBFJKGGH_05537. Rhea 46040, 46041; KEGG R01666; MetaNetX MNXR95433.
- ATP + Deoxyinosine -> ADP + DIMP C10H12N4O7P + H+ in the cytosol. Deoxyinosine kinase, encoded by BBFJKGGH_05536. MetaNetX MNXR97464.
- GTP + NAD+ -> GDP + H+ + NADP+ in the cytosol. NAD kinase  GTP (EC 2.7.1.23), encoded by BBFJKGGH_00104. MetaNetX MNXR101883.
- DATP + NAD+ -> DADP + H+ + NADP+ in the cytosol. NAD kinase  dATP (EC 2.7.1.23), encoded by BBFJKGGH_00104. MetaNetX MNXR101884.
- DGTP + NAD+ -> DGDP + H+ + NADP+ in the cytosol. NAD kinase  dGTP (EC 2.7.1.23), encoded by BBFJKGGH_00104. MetaNetX MNXR101885.
- DCTP + NAD+ -> DCDP + H+ + NADP+ in the cytosol. NAD kinase  dCTP (EC 2.7.1.23), encoded by BBFJKGGH_00104. MetaNetX MNXR101886.
- DTTP + NAD+ -> DTDP + H+ + NADP+ in the cytosol. NAD kinase  dTTP (EC 2.7.1.23), encoded by BBFJKGGH_00104. MetaNetX MNXR101887.
- ATP + N2-Formyl-N1-(5-phospho-D-ribosyl)glycinamide + L-Glutamine + H2O -> ADP + 2-(Formamido)-N1-(5-phospho-D-ribosyl)acetamidine + L-Glutamate + 2 H+ + Phosphate in the cytosol. Phosphoribosylformylglycinamidine synthase (EC 6.3.5.3), encoded by BBFJKGGH_04745 or (BBFJKGGH_04651 and BBFJKGGH_04652 and BBFJKGGH_04653). Rhea 17129, 17130; MetaNetX MNXR138721.
- ATP + 2-(Formamido)-N1-(5-phospho-D-ribosyl)acetamidine -> ADP + 5-amino-1-(5-phospho-D-ribosyl)imidazole + H+ + Phosphate in the cytosol. Phosphoribosylaminoimidazole synthetase (EC 6.3.3.1), encoded by BBFJKGGH_04655. Rhea 23032, 23033; MetaNetX MNXR138720.
- 2 H2O + O2 + Urate -> Allantoin + CO2 + Hydrogen peroxide in the cytosol. Uricase (EC 1.7.3.3), encoded by BBFJKGGH_01879 or BBFJKGGH_01880. Rhea 30651, 30652; MetaNetX MNXR105159.

Genes: BBFJKGGH_02063, BBFJKGGH_05537, BBFJKGGH_05536, BBFJKGGH_00104, BBFJKGGH_04655, BBFJKGGH_04745, BBFJKGGH_04651, BBFJKGGH_04652, BBFJKGGH_04653, BBFJKGGH_01879, BBFJKGGH_01880